Lactobacillus hordei DSM 19519 (Tjmoutinho/Lactobacillus): Galactose metabolism
Organism: Liquorilactobacillus hordei DSM 19519
7 reactions and 9 genes.
The model file names no subsystems; reactions are grouped by the subsystem or pathway that their identifiers have in BiGG, VMH, KEGG or MetaCyc, so a group may be only a fragment of its pathway.

- UTP + D-Tagatose 6-phosphate ⇌ UDP + H+ + D-Tagatose 1,6-biphosphate in the cytosol. UTP:D-Tagatose 6-phosphate 1-phosphotransferase (EC 2.7.1.11), encoded by 1423759_._3_._peg_._1110 or 1423759_._3_._peg_._1297.
- CTP + D-Tagatose 6-phosphate ⇌ H+ + CDP + D-Tagatose 1,6-biphosphate in the cytosol. CTP:D-Tagatose 6-phosphate 1-phosphotransferase (EC 2.7.1.11), encoded by 1423759_._3_._peg_._1110 or 1423759_._3_._peg_._1297.
- ATP + D-Tagatose 6-phosphate ⇌ ADP + H+ + D-Tagatose 1,6-biphosphate in the cytosol. ATP:D-tagatose-6-phosphate 1-phosphotransferase (EC 2.7.1.11, 2.7.1.144, 2.7.1.56), encoded by 1423759_._3_._peg_._371 or 1423759_._3_._peg_._38 or (1423759_._3_._peg_._1110 or 1423759_._3_._peg_._1297).
- ITP + D-Tagatose 6-phosphate ⇌ H+ + IDP + D-Tagatose 1,6-biphosphate in the cytosol. ITP:D-Tagatose 6-phosphate 1-phosphotransferase (EC 2.7.1.11), encoded by 1423759_._3_._peg_._1110 or 1423759_._3_._peg_._1297.
- UDP-glucose ⇌ UDP-galactose in the cytosol. UDPglucose 4-epimerase (EC 5.1.3.2), encoded by 1423759_._3_._peg_._1202 or 1423759_._3_._peg_._1599 or 1423759_._3_._peg_._1955.
- UDP-galactose ⇌ UDP-D-galacto-1,4-furanose in the cytosol. UDP-D-galactopyranose furanomutase (EC 5.4.99.9), encoded by 1423759_._3_._peg_._379.
- H2O + Sucrose → D-Glucose + D-Fructose in the cytosol. sucrose glucohydrolase (EC 3.2.1.10, 3.2.1.20, 3.2.1.48), encoded by 1423759_._3_._peg_._700.

Genes: 1423759_._3_._peg_._1110, 1423759_._3_._peg_._1297, 1423759_._3_._peg_._371, 1423759_._3_._peg_._38, 1423759_._3_._peg_._1202, 1423759_._3_._peg_._1599, 1423759_._3_._peg_._1955, 1423759_._3_._peg_._700, 1423759_._3_._peg_._379